Rectum.out.p_ctg.gfa.seq.fa.len.circular.fa.137 (ParkinsonLab/ChickenGIT_modeling): cis-genanyl-CoA degradation
Organism: an organism or community that the file does not name
3 reactions.

1. Acetate:CoA ligase (AMP-forming), EC 6.2.1.1
   ATP + CoA + Acetate => H+ + AMP + PPi + Acetyl-CoA  (cytosol)

2. ATP:acetate adenylyltransferase, EC 6.2.1.1
   ATP + Acetate => PPi + Acetyl adenylate  (cytosol)

3. acetyl adenylate:CoA acetyltransferase, EC 6.2.1.1
   CoA + Acetyl adenylate => H+ + AMP + Acetyl-CoA  (cytosol)